A KEGG organism pathway
Organism: Pseudoalteromonas sp. CuT4-3 (Prokaryotes > Bacteria > other Gammaproteobacteria > Pseudoalteromonas)
Derived from the reference map by orthology, which does not show that the pathway is active here.
Only part of this genome's gene assignments is listed here.

[Reactions]
  D-Glyceraldehyde 3-phosphate + Glycerone phosphate => D-Fructose 1,6-bisphosphate. D-Fructose 1,6-bisphosphate <=> Glycerone phosphate + D-Glyceraldehyde 3-phosphate (R01068, EC 4.1.2.13). Catalysed by fructose-bisphosphate aldolase, class II: fba (VOI46_13150).
  D-Erythrose 4-phosphate + Glycerone phosphate => Sedoheptulose 1,7-bisphosphate. Sedoheptulose 1,7-bisphosphate <=> Glycerone phosphate + D-Erythrose 4-phosphate (R01829, EC 4.1.2.13). Catalysed by fructose-bisphosphate aldolase, class II: fba.

Name of this pathway: Carbon fixation in photosynthetic organisms - Pseudoalteromonas sp. CuT4-3
KEGG pathway pscu00710
Class: Metabolism > Energy metabolism
